One subsystem of AAA027L17 (celawson87/reverseEcology), a genome-scale metabolic model of an organism or community that the file does not name: 11 reactions and 12 genes.
The model file names no subsystems; reactions are grouped by the subsystem or pathway that their identifiers have in BiGG, VMH, KEGG or MetaCyc, so a group may be only a fragment of its pathway.

reaction | equation | compartment | EC | gene rule | PMID
Imidazole acetaldehyde:NAD+ oxidoreductase | H2O + NAD + Imidazole acetaldehyde → NADH + 2 H+ + 4-Imidazoleacetate | cytosol | 1.2.1.3 | AAA027L17_CDS_1293 | -
5-Amino-2-oxopentanoate:2-oxoglutarate aminotransferase | 2-Oxoglutarate + L-histidinol-phosphate ⇌ L-Glutamate + imidazole acetol-phosphate | cytosol | 2.6.1.9 | AAA027L17_CDS_1798 and unknown gene | -
5-Formiminotetrahydrofolate:L-glutamate N-formiminotransferase | L-Glutamate + 5-Formiminotetrahydrofolate ⇌ Tetrahydrofolate + N-Formimino-L-glutamate | cytosol | 2.1.2.5 | AAA027L17_CDS_1312 | -
L-Histidinol:NAD+ oxidoreductase | NAD + L-Histidinol ⇌ NADH + H+ + L-Histidinal | cytosol | 1.1.1.23 | AAA027L17_CDS_2063 or AAA027L17_CDS_1799 | -
L-Histidinal:NAD+ oxidoreductase | H2O + NAD + L-Histidinal → NADH + 2 H+ + L-Histidine | cytosol | 1.1.1.23 | AAA027L17_CDS_2063 or AAA027L17_CDS_1799 | -
1-(5-Phospho-D-ribosyl)-ATP:pyrophosphate phosphoribosyl-transferase | ATP + PRPP → PPi + Phosphoribosyl-ATP | cytosol | 2.4.2.17 | AAA027L17_CDS_1800 | -
Phosphoribosyl-ATP pyrophosphohydrolase | H2O + Phosphoribosyl-ATP → PPi + Phosphoribosyl-AMP | cytosol | 3.6.1.31 | AAA027L17_CDS_1058 and AAA027L17_CDS_1057 | -
1-(5-phospho-D-ribosyl)-AMP 1,6-hydrolase | H2O + Phosphoribosyl-AMP ⇌ phosphoribosylformiminoaicar-phosphate | cytosol | 3.5.4.19 | AAA027L17_CDS_1058 and AAA027L17_CDS_1057 | -
N-(5'-Phospho-D-ribosylformimino)-5-amino-1- | phosphoribosylformiminoaicar-phosphate ⇌ phosphoribulosylformimino-AICAR-phosphate | cytosol | 5.3.1.16 | AAA027L17_CDS_1055 | -
Imidazole-glycerol-3-phosphate synthase | L-Glutamine + phosphoribulosylformimino-AICAR-phosphate → L-Glutamate + H+ + D-erythro-imidazol-glycerol-phosphate + AICAR | cytosol | 2.4.2.-, 4.1.3.-, 4.3.2.10 | AAA027L17_CDS_1056 and AAA027L17_CDS_1054 | -
D-erythro-1-(Imidazol-4-yl)glycerol 3-phosphate hydro-lyase | D-erythro-imidazol-glycerol-phosphate → H2O + imidazole acetol-phosphate | cytosol | 4.2.1.19 | AAA027L17_CDS_1053 | -

Subsystem: Histidine metabolism